One subsystem of EMBL GEMs Campylobacter sputorum bv faecalis CCUG 20703, a genome-scale metabolic model of Campylobacter sputorum bv faecalis CCUG 20703: 10 reactions and 5 genes.
The model file names no subsystems; reactions are grouped by the subsystem or pathway that their identifiers have in BiGG, VMH, KEGG or MetaCyc, so a group may be only a fragment of its pathway.

reaction | equation | compartment | EC | gene rule | PMID
Glycolaldehyde dehydrogenase | Glycolaldehyde + H2O + Nicotinamide adenine dinucleotide => Glycolate + 2 H+ + Nicotinamide adenine dinucleotide - reduced | cytosol | 1.2.1.21 | - | -
2-amino-4-hydroxy-6-hydroxymethyldihydropteridine diphosphokinase | ATP + 2 Amino 4 hydroxy 6 hydroxymethyl 7 8 dihydropteridine => AMP + H+ + 2 Amino 4 hydroxy 6 hydroxymethyl 7 8 dihydropteridine diphosphate | cytosol | - | WP_089187952.1 | -
Dihydropteroate synthase | 4-Aminobenzoate + 2 Amino 4 hydroxy 6 hydroxymethyl 7 8 dihydropteridine diphosphate => Dihydropteroate + Diphosphate | cytosol | 2.5.1.15 | WP_089187886.1 | -
Methylenetetrahydrofolate dehydrogenase (NADP) | 5,10-Methylenetetrahydrofolate + Nicotinamide adenine dinucleotide phosphate <=> 5,10-Methenyltetrahydrofolate + Nicotinamide adenine dinucleotide phosphate - reduced | cytosol | 1.5.1.5 | WP_089187932.1 | -
Methenyltetrahydrofolate cyclohydrolase | H2O + 5,10-Methenyltetrahydrofolate <=> 10-Formyltetrahydrofolate + H+ | cytosol | 3.5.4.9 | WP_089187932.1 | -
Formyltetrahydrofolate deformylase | 10-Formyltetrahydrofolate + H2O => Formate + H+ + 5,6,7,8-Tetrahydrofolate | cytosol | 3.5.1.10 | WP_089188795.1 | -
Formate-tetrahydrofolate ligase | ATP + Formate + 5,6,7,8-Tetrahydrofolate => 10-Formyltetrahydrofolate + ADP + Phosphate | cytosol | 6.3.4.3 | WP_089187932.1 | -
5,10-methylenetetrahydrofolate reductase (NADH) | 2 H+ + 5,10-Methylenetetrahydrofolate + Nicotinamide adenine dinucleotide - reduced => 5-Methyltetrahydrofolate + Nicotinamide adenine dinucleotide | cytosol | 1.5.1.20 | WP_089188090.1 | -
5,10-methylenetetrahydrofolate reductase (NADH) | H+ + 5,10-Methylenetetrahydrofolate + Nicotinamide adenine dinucleotide - reduced => 5-Methyltetrahydrofolate + Nicotinamide adenine dinucleotide | cytosol | 1.5.1.20 | WP_089188090.1 | -
5 10 methylenetetrahydrofolatereductase  NADPH | 2 H+ + 5,10-Methylenetetrahydrofolate + Nicotinamide adenine dinucleotide phosphate - reduced => 5-Methyltetrahydrofolate + Nicotinamide adenine dinucleotide phosphate | cytosol | 1.5.1.20 | WP_089188090.1 | -

Genes: WP_089187886.1, WP_089188795.1, WP_089187932.1, WP_089187952.1, WP_089188090.1

Subsystem: Folate Metabolism